One subsystem of AGORA2 Cutibacterium acnes HL059PA2, a genome-scale metabolic model of Cutibacterium acnes HL059PA2, version 2.01: 19 reactions and 23 genes.

1. ATP phosphoribosyltransferase, EC 2.4.2.17
   ATP + 5-Phospho-alpha-D-ribose 1-diphosphate => Diphosphate + 1-(5-Phosphoribosyl)-ATP  (cytosol)
   Genes: 765092.3.1188_1.peg

2. phosphoribosyl-ATP pyrophosphatase, EC 3.6.1.31
   H2O + 1-(5-Phosphoribosyl)-ATP => H+ + Diphosphate + 1-(5-Phosphoribosyl)-AMP  (cytosol)
   Genes: 765092.3.1187_4.peg

3. phosphoribosyl-AMP cyclohydrolase, EC 3.5.4.19
   H2O + 1-(5-Phosphoribosyl)-AMP => 1-(5-Phosphoribosyl)-5-[(5-phosphoribosylamino)methylideneamino]imidazole-4-carboxamide  (cytosol)
   Genes: 765092.3.1785_5.peg

4. 1-(5-phosphoribosyl)-5-[(5-phosphoribosylamino)methylideneamino)imidazole-4-carboxamide isomerase, EC 5.3.1.16
   1-(5-Phosphoribosyl)-5-[(5-phosphoribosylamino)methylideneamino]imidazole-4-carboxamide <=> 5-[(5-phospho-1-deoxyribulos-1-ylamino)methylideneamino]-1-(5-phosphoribosyl)imidazole-4-carboxamide  (cytosol)
   Genes: 765092.3.1816_6.peg

5. Imidazole-glycerol-3-phosphate synthase, EC 2.4.2.-
   L-glutamine + 5-[(5-phospho-1-deoxyribulos-1-ylamino)methylideneamino]-1-(5-phosphoribosyl)imidazole-4-carboxamide => 5-Amino-1-(5-Phospho-D-ribosyl)imidazole-4-carboxamide + D-erythro-1-(Imidazol-4-yl)glycerol 3-phosphate + L-glutamate + H+  (cytosol)
   Genes: 765092.3.1815_7.peg

6. imidazoleglycerol-phosphate dehydratase, EC 4.2.1.19
   D-erythro-1-(Imidazol-4-yl)glycerol 3-phosphate => H2O + 3-(Imidazol-4-yl)-2-oxopropyl phosphate  (cytosol)
   Genes: 765092.3.1814_8.peg

7. Histidinol-phosphate aminotransferase (EC 2.6.1.9)
   2-Oxoglutarate + L-Histidinol phosphate <=> L-glutamate + 3-(Imidazol-4-yl)-2-oxopropyl phosphate  (cytosol)
   Genes: 765092.3.1813_9.peg

8. histidinol-phosphatase, EC 3.1.3.15
   H2O + L-Histidinol phosphate => L-Histidinol + phosphate  (cytosol)
   Genes: 765092.3.1938_12.peg

9. histidinol dehydrogenase, EC 1.1.1.23
   H2O + L-Histidinol + 2 NAD+ => 3 H+ + L-histidine + 2 NADH  (cytosol)
   Genes: 765092.3.1812_15.peg

10. Histidase, EC 4.3.1.3
   L-histidine => Ammonium + Urocanate  (cytosol)
   Genes: HMPREF9590_RS10225 or WP_002518175.1

11. Urocanase, EC 4.2.1.49
   H2O + Urocanate => 4-Imidazolone-5-propanoate  (cytosol)
   Genes: WP_002516243.1 or HMPREF9590_RS10245

12. Imidazolonepropionase, EC 3.5.2.7
   4-Imidazolone-5-propanoate + H2O => N-Formimidoyl-L-glutamate + H+  (cytosol)
   Genes: HMPREF9590_RS10230 or WP_002524477.1

13. formimidoylglutamase, EC 3.5.3.8
   N-Formimidoyl-L-glutamate + H2O + H+ => Formamide + L-glutamate  (cytosol)
   Genes: HMPREF9590_RS00610

14. N-Formimino-L-glutamate iminohydrolase, EC 3.5.3.8
   N-Formimidoyl-L-glutamate + H2O + H+ <=> N-Formyl-L-glutamate + Ammonium  (cytosol)
   Genes: HMPREF9590_RS10235

15. Nforglu[c] amidohydrolase irreversible
   H2O + N-Formyl-L-glutamate => Formate + L-glutamate  (cytosol)
   Genes: HMPREF9590_RS10240

16. N-Formyl-L-aspartate amidohydrolase
   H2O + N-Formyl-L-aspartate <=> L-aspartate + Formate  (cytosol)
   Genes: WP_002515543.1 or HMPREF9590_RS03480

17. L-histidinol:NAD+ oxidoreductase
   L-Histidinol + NAD+ <=> H+ + L-Histidinal + NADH  (cytosol)
   Genes: (HMPREF9590_RS02685 or WP_002517847.1) or (HMPREF9590_RS02685 or WP_002517847.1)

18. L-histidinal:NAD+ oxidoreductase
   H2O + L-Histidinal + NAD+ => 2 H+ + L-histidine + NADH  (cytosol)
   Genes: (WP_002517847.1 or HMPREF9590_RS02685) or (HMPREF9590_RS02685 or WP_002517847.1)

19. Imidazole Acetaldeyde Dehydrogenase, EC 1.2.1.3
   H2O + imidazole-4-acetaldehyde + NAD+ => 2 H+ + imidazol-4-ylacetate + NADH  (cytosol)
   Genes: WP_002516030.1

Genes: 765092.3.1188_1.peg, HMPREF9590_RS00610, HMPREF9590_RS10225, WP_002518175.1, 765092.3.1812_15.peg, HMPREF9590_RS02685, WP_002517847.1, 765092.3.1938_12.peg, 765092.3.1813_9.peg, 765092.3.1815_7.peg, 765092.3.1814_8.peg, WP_002516030.1, HMPREF9590_RS10230, WP_002524477.1, WP_002515543.1, HMPREF9590_RS03480, HMPREF9590_RS10235, HMPREF9590_RS10240, 765092.3.1785_5.peg, 765092.3.1187_4.peg, 765092.3.1816_6.peg, WP_002516243.1, HMPREF9590_RS10245

Subsystem: Histidine metabolism